One subsystem of Lactobacillus coryniformis subsp. torquens DSM 20004 = KCTC 3535 (Tjmoutinho/Lactobacillus), a genome-scale metabolic model of Loigolactobacillus coryniformis subsp. torquens DSM 20004 = KCTC 3535: 3 reactions and 2 genes.
The model file names no subsystems; reactions are grouped by the subsystem or pathway that their identifiers have in BiGG, VMH, KEGG or MetaCyc, so a group may be only a fragment of its pathway.

reaction | equation | compartment | EC | gene rule | PMID
2-Hydroxy-6-oxo-7-methylocta-2,4-dienoate acylhydrolase | H2O + 2-Hydroxy-6-oxo-7-methylocta-2,4-dienoate <-> H+ + Oxopent-4-enoate + Isobutyrate | cytosol | 3.7.1.- | 1423822_._7_._peg_._807 | -
2-hydroxymuconic semi-aldehyde (m-xylene) | Acetate + H+ + Oxopent-4-enoate <-> H2O + 2-Hydroxy-6-oxo-hept-2,4-dienoate | cytosol | 3.7.1.- | 1423822_._7_._peg_._807 | -
propanal:NAD+ oxidoreductase (CoA-acylating) | NAD + CoA + Propanal <-> NADH + H+ + Propionyl-CoA | cytosol | 1.2.1.-, 1.2.1.87 | 1423822_._7_._peg_._1274 | -

Subsystem: Xylene degradation